Zeatin biosynthesis in Clostridium cellulolyticum (strain ATCC 35319 / DSM 5812 / JCM 6584 / H10)
Subsystem of Path2Models BMID000000140414, a genome-scale metabolic model of Clostridium cellulolyticum (strain ATCC 35319 / DSM 5812 / JCM 6584 / H10). It holds 1 reaction and 1 gene.
The model assigns no subsystems; reactions are grouped by the KEGG pathway of their KEGG reaction, so a group may be only a fragment of its pathway. Arrows are two-way because the pipeline did not curate directions.

1. delta2-isopentenyl-diphosphate:tRNA isopentenyltransferase (MNXR59223_i), EC 2.5.1.75, 2.5.1.8
   Dimethylallyl diphosphate + polynucleotide <-> diphosphate(3-) + tRNA containing 6-isopentenyladenosine  (intracellular)
   Genes: Ccel_1695
   KEGG R01122